De Novo Triacylglycerol Biosynthesis TG(i-21:0/22:0/a-21:0) (SMP0041043, PW041947)

Organism: Homo sapiens
Category: Metabolic

Description
A triglyceride (TG, triacylglycerol, TAG, or triacylglyceride) is an ester derived from glycerol and three fatty acids. Triglycerides are the main constituents of body fat in humans and other animals, as well as vegetable fat. They are also present in the blood to enable the bidirectional transference of adipose fat and blood glucose from the liver, and are a major component of human skin oils. (Wikipedia) De novo biosynthesis of triglycerides is also known as the phosphatidic acid pathway, and it is mainly associated with the liver and adipose tissue. All membrane-localized enzymes are coloured dark green in the image. First, dihydroxyacetone phosphate (or glycerone phosphate) from glycolysis is used by the cytosolic enzyme glycerol-3-phosphate dehydrogenase [NAD(+)] to synthesize sn-glycerol 3-phosphate. Second, the mitochondrial outer membrane enzyme glycerol-3-phosphate acyltransferase esterifies an acyl-group to the sn-1 position of sn-glycerol 3-phosphate to form 1-acyl-sn-glycerol 3-phosphate (lysophosphatidic acid or LPA). The next three steps are localized to the endoplasmic reticulum membrane. The enzyme 1-acyl-sn-glycerol-3-phosphate acyltransferase converts LPA into phosphatidic acid (1,2-diacyl-sn-glycerol 3-phosphate) by esterifying an acyl-group to the sn-2 position of the glycerol backbone. Next, magnesium-dependent phosphatidate phosphatase catalyzes the conversion of phosphatidic acid into diacylglycerol. Last, the enzyme diacylglycerol O-acyltransferase synthesizes triacylglycerol from diacylglycerol and a fatty acyl-CoA.

Proteins
Glycerol-3-phosphate acyltransferase 1, mitochondrial (GPAM, Q9HCL2); Glycerol-3-phosphate dehydrogenase [NAD(+)], cytoplasmic (GPD1, P21695); 1-acyl-sn-glycerol-3-phosphate acyltransferase alpha (AGPAT1, Q99943); Diacylglycerol O-acyltransferase 1 (DGAT1, O75907); Phosphatidate phosphatase LPIN1 (LPIN1, Q14693)

Metabolites
Anteisoheneicosanoyl-CoA; Coenzyme A; DG(i-21:0/22:0/0:0); Dihydroxyacetone phosphate; Docosanoyl-CoA; Glycerol 3-phosphate; Hydrogen Ion; Isoheneicosanoyl-CoA; LPA(i-21:0/0:0); NAD; NADH; PA(i-21:0/22:0); Phosphate; TG(i-21:0/22:0/a-21:0); Water

Reactions and transport
1. NADH + Dihydroxyacetone phosphate + Hydrogen Ion => NAD + Glycerol 3-phosphate; enzyme: Glycerol-3-phosphate dehydrogenase [NAD(+)], cytoplasmic (GPD1)
2. Isoheneicosanoyl-CoA + Glycerol 3-phosphate => Coenzyme A + LPA(i-21:0/0:0); enzyme: Glycerol-3-phosphate acyltransferase 1, mitochondrial (GPAM)
3. LPA(i-21:0/0:0) + Docosanoyl-CoA => Coenzyme A + PA(i-21:0/22:0); enzyme: 1-acyl-sn-glycerol-3-phosphate acyltransferase alpha (AGPAT1)
4. PA(i-21:0/22:0) + Water => DG(i-21:0/22:0/0:0) + Phosphate; enzyme: Phosphatidate phosphatase LPIN1 (LPIN1)
5. DG(i-21:0/22:0/0:0) + Anteisoheneicosanoyl-CoA => Coenzyme A + TG(i-21:0/22:0/a-21:0); enzyme: Diacylglycerol O-acyltransferase 1 (DGAT1)

Linked pathways
Glycolysis via Dihydroxyacetone phosphate

References
PMID 18238778, PMID 21873652, PMID 16214399, PMID 8944226, PMID 24549054, PMID 7772607, PMID 14702039, PMID 17974005